One subsystem of AGORA2 Salmonella enterica subsp enterica serovar Enteritidis str 8b 1, a genome-scale metabolic model of Salmonella enterica subsp enterica serovar Enteritidis str 8b 1, version 2.01: 12 reactions and 13 genes.

reaction | equation | compartment | EC | gene rule | PMID
D-2,3-Dikety 4-deoxy-epi-inisitol dehydratase | D-2,3-Diketo 4-deoxy-epi-inositol + Water → 5-Deoxy glucuronic acid + proton | cytosol | 3.7.1.22 | SEEE8B1_RS46000 | -
1-Phosphatidyl-1D-Myo-Inositol-3, 4-Bisphosphate 4-Phosphohydrolase | Water + 1-phosphatidyl-1D-myo-inositol 3,4-bisphosphate(5-) → 1-phosphatidyl-1D-myo-inositol 3-phosphate(3-) + hydrogenphosphate | cytosol | 3.1.3.66 | SEEE8B1_RS32520 | -
Phosphatidylinositol-3, 4, 5-Trisphosphate 3-Phosphatase | Water + 1-phosphatidyl-1D-myo-inositol 3,4-bisphosphate(5-) → 1-phosphatidyl-1D-myo-inositol 4-phosphate(3-) + hydrogenphosphate | cytosol | 3.1.3.67 | WP_000106848.1 | -
ATP:1-phosphatidyl-1D-myo-inositol-4-phosphate 5-phosphotransferase | ATP + 1-phosphatidyl-1D-myo-inositol 4-phosphate(3-) ⇌ ADP + proton + phosphatidylinositol 4,5-bisphosphate | cytosol | - | WP_000983569.1 or WP_000818621.1 | -
Phosphatidylinositol-3,4,5-trisphosphate 3-phosphohydrolase | Water + 1-phosphatidyl-1D-myo-inositol 3,4,5-trisphosphate(7-) ⇌ phosphatidylinositol 4,5-bisphosphate + hydrogenphosphate | cytosol | - | WP_000948786.1 | -
Inositol-1, 3-Bisphosphate 3-Phosphatase | Water + 1D-myo-Inositol 1,3-bisphosphate → 1D-myo-inositol 1-phosphate(2-) + hydrogenphosphate | cytosol | 3.1.3.64 | WP_000106848.1 | -
Myo-Inositol 1-Phosphatase | Water + 1D-myo-inositol 1-phosphate(2-) → myo-inositol + hydrogenphosphate | cytosol | 3.1.3.25 | SEEE8B1_RS27685 | -
Inositol-1, 4, 5-Trisphosphate 3-Kinase | ATP + 1D-myo-inositol 1,4,5-trisphosphate(6-) → ADP + proton + 1D-myo-inositol 1,3,4,5-tetrakisphosphate(8-) | cytosol | - | WP_000561676.1 or SEEE8B1_RS41820 | -
Inositol-3, 4-Bisphosphate 4-Phosphatase | Water + 1D-myo-Inositol 3,4-bisphosphate → 1D-myo-inositol 3-phosphate(2-) + hydrogenphosphate | cytosol | 3.1.3.66 | SEEE8B1_RS32520 | -
Myo-Inositol 3-Phosphatase | Water + 1D-myo-inositol 3-phosphate(2-) → myo-inositol + hydrogenphosphate | cytosol | 3.1.3.25 | SEEE8B1_RS27685 | -
Myo-Inositol 4-Phosphatase | Water + 1D-myo-inositol 4-phosphate(2-) → myo-inositol + hydrogenphosphate | cytosol | 3.1.3.25 | SEEE8B1_RS27685 | -
myo-Inositol-hexakisphosphate 6-phosphohydrolase | Water + myo-inositol hexakisphosphate(12-) ⇌ myo-inositol 1,3,4,5,6-pentakisphosphate(10-) + hydrogenphosphate | cytosol | - | SEEE8B1_RS47285 or SEEE8B1_RS46830 or WP_001132983.1 or SEEE8B1_RS27035 | -

Genes: SEEE8B1_RS46000, SEEE8B1_RS32520, WP_000106848.1, WP_000561676.1, SEEE8B1_RS41820, SEEE8B1_RS27685, SEEE8B1_RS47285, SEEE8B1_RS46830, WP_001132983.1, SEEE8B1_RS27035, WP_000948786.1, WP_000983569.1, WP_000818621.1

Subsystem: Inositol phosphate metabolism